MDAMB_231 (SysBioChalmers/EnzymeConstrained_humanModels): Nicotinate and nicotinamide metabolism
Organism: Homo sapiens
27 reactions and 30 genes.

- isocitrate + NADP+ -> AKG + CO2 + NADPH in the peroxisome. HMR_0712 (EC 1.1.1.42), encoded by IDH1 or IDH2. PMID 15173171, 10521434.
- 2 ferricytochrome B5 + H+ + NADH <-> 2 ferrocytochrome B5 + NAD+ in the cytosol. HMR_3992 (EC 1.6.2.2), encoded by CYB5R4 or CYB5R3 or CYB5R1 or CYB5R2 or CYB5R5. PMID 2500149, 6841358, 7294831, 8143727.
- H2O + NAD+ -> AMP + 2 H+ + nicotinamide D-ribonucleotide in the cytosol. HMR_4263 (EC 3.6.1.22), encoded by NUDT12.
- nicotinamide D-ribonucleotide + PPi <-> H+ + nicotinamide + PRPP in the cytosol. HMR_4262 (EC 2.4.2.12), encoded by NAMPT. PMID 12555668, 1443581, 14612543, 4344987, 6176238.
- nicotinamide + SAM -> 1-methylnicotinamide + SAH in the cytosol. HMR_7676 (EC 2.1.1.1), encoded by NNMT.
- H+ + nicotinamide + ribose-1-phosphate <-> nicotinamide ribonucleoside + Pi in the cytosol. HMR_8791 (EC 2.4.2.1), encoded by PNP.
- ATP + nicotinamide ribonucleoside -> ADP + H+ + nicotinamide D-ribonucleotide in the cytosol. HMR_4265 (EC 2.7.1.22), encoded by NMRK1.
- H2O + nicotinamide D-ribonucleotide -> nicotinamide ribonucleoside + Pi in the cytosol. HMR_4264 (EC 3.1.3.5), encoded by NT5C2 or NT5C3A or NT5C or NT5E or NT5C3B.
- ATP + H+ + nicotinamide D-ribonucleotide -> NAD+ + PPi in the cytosol. Nicotinamide-Nucleotide Adenylyltransferase (EC 2.7.4.6), encoded by NMNAT2.
- H+ + nicotinate + PRPP <-> nicotinate ribonucleotide + PPi in the cytosol. HMR_4254 (EC 2.4.2.11), encoded by NAPRT. PMID 17604275.
- H2O + nicotinate ribonucleotide -> nicotinate D-ribonucleoside + Pi in the cytosol. HMR_4252 (EC 3.1.3.5), encoded by NT5C2 or NT5C3A or NT5C or NT5E or NT5C3B or RBAK. PMID 11690631, 17405878, 6284244, 7999131.
- ATP + nicotinate D-ribonucleoside -> ADP + H+ + nicotinate ribonucleotide in the cytosol. HMR_4253, encoded by NMRK1.
- ATP + H+ + nicotinate ribonucleotide <-> deamido-NAD + PPi in the cytosol. HMR_4257 (EC 2.7.7.1, 2.7.7.18), encoded by NMNAT2 or NMNAT1.
- deamido-NAD + H2O -> AMP + 2 H+ + nicotinate ribonucleotide in the cytosol. HMR_4255 (EC 3.6.1.22, 3.6.1.9), encoded by NUDT12 or ENPP1. PMID 11579996, 11946484.
- ATP + deamido-NAD + glutamine + H2O -> AMP + glutamate + H+ + NAD+ + PPi in the cytosol. HMR_4260 (EC 6.3.5.1), encoded by NADSYN1. PMID 11947665, 12547821, 2107886.
- ATP + deamido-NAD + NH3 -> AMP + NAD+ + PPi in the cytosol. HMR_4261 (EC 6.3.5.1), encoded by NADSYN1.
- nicotinate D-ribonucleoside + Pi -> H+ + nicotinate + ribose-1-phosphate in the cytosol. HMR_4662 (EC 2.4.2.1), encoded by PNP. PMID 2301, 37803.
- ATP + H+ + nicotinamide D-ribonucleotide -> NAD+ + PPi in the mitochondria. HMR_4267 (EC 2.7.7.1), encoded by NMNAT2 or NMNAT1.
- ATP + NAD+ -> ADP + H+ + NADP+ in the cytosol. HMR_4269 (EC 2.7.1.23), encoded by NADK or NADK2. PMID 11594753.
- H2O + NADP+ -> NAD+ + Pi in the cytosol. HMR_4270 (EC 3.1.3.2), encoded by ACP1 or PXYLP1 or ACP6.
- ATP + H+ + nicotinate ribonucleotide <-> deamido-NAD + PPi in the nucleus. HMR_4276 (EC 2.7.7.1), encoded by NMNAT1.
- ATP + deamido-NAD + NH3 -> AMP + NAD+ + PPi in the nucleus. HMR_4278 (EC 6.3.5.1), encoded by NADSYN1.
- H2O + NAD+ -> ADP-ribose + H+ + nicotinamide in the cytosol. HMR_7143 (EC 3.2.2.5), encoded by BST1.
- [protein]-L-arginine + NAD+ -> [protein]-omega-N-(ADP-D-ribosyl)-L-arginine + H+ + nicotinamide in the cytosol. HMR_7623 (EC 2.4.2.31), encoded by SIRT6.
- [protein]-L-arginine + H2O + NAD+ -> N(omega)-(ADP-D-ribosyl)-L-arginine + nicotinamide in the cytosol. HMR_7625 (EC 2.4.2.31), encoded by SIRT6.
- H2O + NADP+ -> ADP-ribose-2-phosphate + H+ + nicotinamide in the cytosol. HMR_7627 (EC 3.2.2.5), encoded by BST1.
- ATP + H+ + nicotinamide D-ribonucleotide -> NAD+ + PPi in the nucleus. HMR_8790 (EC 2.7.7.1), encoded by NMNAT1.